One subsystem of SRR9275519.asm1 (Gibbons-Lab/2021_microbiome_course_data), a genome-scale metabolic model of an organism or community that the file does not name: 78 reactions and 2 genes.
The model file names no subsystems; reactions are grouped by the subsystem or pathway that their identifiers have in BiGG, VMH, KEGG or MetaCyc, so a group may be only a fragment of its pathway.

reaction | equation | compartment | EC | gene rule | PMID
(R)-Propane-1,2-diol transport via diffusion (extracellular to periplasm) | (R)-Propane-1,2-diol [extracellular space] ⇌ (R)-Propane-1,2-diol [periplasm] | several | - | - | -
3AMP transport via diffusion (extracellular to periplasm) | 3 AMP [extracellular space] ⇌ 3 AMP [periplasm] | several | - | - | -
3CMP transport via diffusion (extracellular to periplasm) | 3 CMP [extracellular space] ⇌ 3 CMP [periplasm] | several | - | - | -
3GMP transport via diffusion (extracellular to periplasm) | Guanosine 3 phosphate [extracellular space] ⇌ Guanosine 3 phosphate [periplasm] | several | - | - | -
3UMP transport via diffusion (extracellular to periplasm) | 3 UMP [extracellular space] ⇌ 3 UMP [periplasm] | several | - | - | -
5-Dehydro-D-gluconate transport via diffusion (extracellular to periplasm) | 5-Dehydro-D-gluconate [extracellular space] ⇌ 5-Dehydro-D-gluconate [periplasm] | several | - | - | -
4-aminobutyrate transport via diffusion (extracellular to periplasm) | 4-Aminobutanoate [extracellular space] ⇌ 4-Aminobutanoate [periplasm] | several | - | - | -
N-Acetyl-D-glucosamine transport via diffusion (extracellular to periplasm) | N-Acetyl-D-glucosamine [extracellular space] ⇌ N-Acetyl-D-glucosamine [periplasm] | several | - | - | -
Adenine transport via diffusion (extracellular to periplasm) | Adenine [extracellular space] ⇌ Adenine [periplasm] | several | - | - | -
D-alanyl-D-alanine (DalaDala) transport via diffusion (extracellular to periplasm) | D-Alanyl-D-alanine [extracellular space] ⇌ D-Alanyl-D-alanine [periplasm] | several | - | - | -
L-alanine transport via diffusion (extracellular to periplasm) | L-Alanine [extracellular space] ⇌ L-Alanine [periplasm] | several | - | - | -
AMP transport via diffusion (extracellular to periplasm) | AMP [extracellular space] ⇌ AMP [periplasm] | several | - | - | -
GlcNAc-anhMurNAc transport via diffusion (extracellular to periplasm) | N-Acetyl-D-glucosamine(anhydrous)N-Acetylmuramic acid [extracellular space] ⇌ N-Acetyl-D-glucosamine(anhydrous)N-Acetylmuramic acid [periplasm] | several | - | - | -
L-arginine transport via diffusion (extracellular to periplasm) | L-Arginine [extracellular space] ⇌ L-Arginine [periplasm] | several | - | - | -
L-asparagine transport via diffusion (extracellular to periplasm) | L-Asparagine [extracellular space] ⇌ L-Asparagine [periplasm] | several | - | - | -
L-aspartate transport via diffusion (extracellular to periplasm) | L-Aspartate [extracellular space] ⇌ L-Aspartate [periplasm] | several | - | - | -
Beta-alanine transport via diffusion (extracellular to periplasm) | Beta-Alanine [extracellular space] ⇌ Beta-Alanine [periplasm] | several | - | - | -
Cadmium (Cd+2) transport via diffusion (extracellular to periplasm) | Cadmium [extracellular space] ⇌ Cadmium [periplasm] | several | - | - | -
Chitobiose transport via diffusion (extracellular to periplasm) | N,N'-diacetylchitobiose [extracellular space] ⇌ N,N'-diacetylchitobiose [periplasm] | several | - | - | -
Cellobiose transport transport via diffusion extracellular to periplasm | Cellobiose [extracellular space] ⇌ Cellobiose [periplasm] | several | - | - | -
CMP transport via diffusion (extracellular to periplasm) | CMP [extracellular space] ⇌ CMP [periplasm] | several | - | - | -
Chloramphenicol transport via diffusion (extracellular to periplasm) | Chloramphenicol [extracellular space] ⇌ Chloramphenicol [periplasm] | several | - | - | -
CO2 transport via diffusion (extracellular to periplasm) | CO2 [extracellular space] ⇌ CO2 [periplasm] | several | - | none (spontaneous) | -
L-carnitine transport via diffusion (extracellular to periplasm) | L-Carnitine [extracellular space] ⇌ L-Carnitine [periplasm] | several | - | - | -
D-serine transport via diffusion (extracellular to periplasm) | D-Serine [extracellular space] ⇌ D-Serine [periplasm] | several | - | - | -
Ethanolamine transport via diffusion (extracellular) | Ethanolamine [extracellular space] ⇌ Ethanolamine [periplasm] | several | - | - | -
Iron (II) transport via diffusion (extracellular to periplasm) | Fe2+ [extracellular space] ⇌ Fe2+ [periplasm] | several | - | k141_20_88 | -
D-glucose 1-phosphate transport via diffusion | D-Glucose 1-phosphate [extracellular space] ⇌ D-Glucose 1-phosphate [periplasm] | several | - | - | -
Glycero-3-phosphocholine transport via diffusion (extracellular to periplasm) | Sn-Glycero-3-phosphocholine [extracellular space] ⇌ Sn-Glycero-3-phosphocholine [periplasm] | several | - | - | -
Glycero-3-phosphoethanolamine transport via diffusion (extracellular to periplasm) | Sn-Glycero-3-phosphoethanolamine [extracellular space] ⇌ Sn-Glycero-3-phosphoethanolamine [periplasm] | several | - | - | -
Glycero-3-phospho-1-inositol transport via diffusion (extracellular to periplasm) | Sn-Glycero-3-phospho-1-inositol [extracellular space] ⇌ Sn-Glycero-3-phospho-1-inositol [periplasm] | several | - | - | -
D-gluconate transport via diffusion (extracellular to periplasm) | D-Gluconate [extracellular space] ⇌ D-Gluconate [periplasm] | several | - | - | -
L-glutamine transport via diffusion (extracellular to periplasm) | L-Glutamine [extracellular space] ⇌ L-Glutamine [periplasm] | several | - | - | -
Glycine betaine transport via diffusion (extracellular to periplasm) | Glycine betaine [extracellular space] ⇌ Glycine betaine [periplasm] | several | - | - | -
Glycerol-2-phosphate transport via diffusion (extracellular to periplasm) | Glycerol 2-phosphate [extracellular space] ⇌ Glycerol 2-phosphate [periplasm] | several | - | - | -
GMP transport via diffusion (extracellular to periplasm) | GMP [extracellular space] ⇌ GMP [periplasm] | several | - | - | -
Guanosine transport via diffusion (extracellular to periplasm) | Guanosine [extracellular space] ⇌ Guanosine [periplasm] | several | - | - | -
H2O transport via diffusion (extracellular to periplasm) | H2O [extracellular space] ⇌ H2O [periplasm] | several | - | none (spontaneous) | -
L-histidine transport via diffusion (extracellular to periplasm) | L-Histidine [extracellular space] ⇌ L-Histidine [periplasm] | several | - | - | -
Hexanoate transport via diffusion (extracellular to periplasm) | Hexanoate (n-C6:0) [extracellular space] ⇌ Hexanoate (n-C6:0) [periplasm] | several | - | - | -
L-idonate transport via diffusion (extracellular to periplasm) | L-Idonate [extracellular space] ⇌ L-Idonate [periplasm] | several | - | - | -
L-isoleucine transport via diffusion (extracellular to periplasm) | L-Isoleucine [extracellular space] ⇌ L-Isoleucine [periplasm] | several | - | - | -
L-alanyl-L-glutamate transport via diffusion (extracellular to periplasm) | L-alanine-L-glutamate [extracellular space] ⇌ L-alanine-L-glutamate [periplasm] | several | - | - | -
L-leucine transport via diffusion (extracellular to periplasm) | L-Leucine [extracellular space] ⇌ L-Leucine [periplasm] | several | - | - | -
L-lysine transport via diffusion (extracellular to periplasm) | L-Lysine [extracellular space] ⇌ L-Lysine [periplasm] | several | - | - | -
D-mannose transport via diffusion (extracellular to periplasm) | D-Mannose [extracellular space] ⇌ D-Mannose [periplasm] | several | - | - | -
Methanol transport via diffusion (extracellular to periplasm) | Methanol [extracellular space] ⇌ Methanol [periplasm] | several | - | none (spontaneous) | -
D-methionine transport via diffusion (extracellular to periplasm) | D-Methionine [extracellular space] ⇌ D-Methionine [periplasm] | several | - | - | -
L-methionine transport via diffusion (extracellular to periplasm) | L-Methionine [extracellular space] ⇌ L-Methionine [periplasm] | several | - | - | -
Magnesium (Mg+2) transport via diffusion (extracellular to periplasm) | Magnesium [extracellular space] ⇌ Magnesium [periplasm] | several | - | - | -
S-methyl-L-methionine transport via diffusion (extracellular to periplasm) | S-Methyl-L-methionine [extracellular space] ⇌ S-Methyl-L-methionine [periplasm] | several | - | - | -
Ammonia transport via diffusion (extracellular to periplasm) | Ammonium [extracellular space] ⇌ Ammonium [periplasm] | several | - | none (spontaneous) | -
Nickel transport via diffusion (extracellular to periplasm) | Nickel [extracellular space] ⇌ Nickel [periplasm] | several | - | - | -
Nitrate transport via diffusion (extracellular to periplasm) | Nitrate [extracellular space] ⇌ Nitrate [periplasm] | several | - | - | -
Oxygen transport via diffusion (extracellular to periplasm) | O2 [extracellular space] ⇌ O2 [periplasm] | several | - | none (spontaneous) | -
Ornithine transport via diffusion (extracellular to periplasm) | Ornithine [extracellular space] ⇌ Ornithine [periplasm] | several | - | - | -
Phenethylacetaldehyde transport via diffusion (extracellular to periplasm) | Phenylacetaldehyde [extracellular space] ⇌ Phenylacetaldehyde [periplasm] | several | - | - | -
Phenethylamine transport via diffusion (extracellular to periplasm) | Phenethylamine [extracellular space] ⇌ Phenethylamine [periplasm] | several | - | - | -
Propionate transport via diffusion | Propionate (n-C3:0) [extracellular space] ⇌ Propionate (n-C3:0) [periplasm] | several | - | - | -
Phosphonate transport via diffusion (extracellular to periplasm) | Phosphonate [extracellular space] ⇌ Phosphonate [periplasm] | several | - | - | -
L-proline transport via diffusion (extracellular to periplasm) | L-Proline [extracellular space] ⇌ L-Proline [periplasm] | several | - | - | -
Phospho-L-serine transport via diffusion (extracellular to periplasm) | O-Phospho-L-serine [extracellular space] ⇌ O-Phospho-L-serine [periplasm] | several | - | - | -
Putrescine transport via diffusion (extracellular to periplasm) | Putrescine [extracellular space] ⇌ Putrescine [periplasm] | several | - | - | -
Ribose 5-phosphate transport via diffusion (extracellular to periplasm) | Alpha-D-Ribose 5-phosphate [extracellular space] ⇌ Alpha-D-Ribose 5-phosphate [periplasm] | several | - | - | -
Raffinose transport transport via diffusion extracellular to periplasm | Raffinose [extracellular space] ⇌ Raffinose [periplasm] | several | - | - | -
Selenate transport via diffusion (extracellular to periplasm) | Selenate [extracellular space] ⇌ Selenate [periplasm] | several | - | - | -
Shikimate transport via diffusion (extracellular to periplasm) | Shikimate [extracellular space] ⇌ Shikimate [periplasm] | several | - | - | -
Selenite transport via diffusion (extracellular to periplasm) | Selenite [extracellular space] ⇌ Selenite [periplasm] | several | - | - | -
Sulfate transport via diffusion (extracellular to periplasm) | Sulfate [extracellular space] ⇌ Sulfate [periplasm] | several | - | - | -
Sucrose transport transport via diffusion (extracellular to periplasm) | Sucrose [extracellular space] ⇌ Sucrose [periplasm] | several | - | - | -
Sucrose transport via permease | Sucrose [periplasm] → Sucrose [cytosol] | several | - | k141_26_38 | -
Phospho-L-threonine transport via diffusion (extracellular to periplasm) | L-Threonine O-3-phosphate [extracellular space] ⇌ L-Threonine O-3-phosphate [periplasm] | several | - | - | -
Trehalose transport via diffusion (extracellular to periplasm) | Trehalose [extracellular space] ⇌ Trehalose [periplasm] | several | - | - | -
UMP transport via diffusion (extracellular to periplasm) | UMP [extracellular space] ⇌ UMP [periplasm] | several | - | - | -
Uric acid transport | Urate [extracellular space] ⇌ Urate [periplasm] | several | - | - | -
Uracil transport via diffusion (extracellular to periplasm) | Uracil [extracellular space] ⇌ Uracil [periplasm] | several | - | - | -
L-valine transport via diffusion (extracellular to periplasm) | L-Valine [extracellular space] ⇌ L-Valine [periplasm] | several | - | - | -
D-xylose transport via diffusion (extracellular to periplasm) | D-Xylose [extracellular space] ⇌ D-Xylose [periplasm] | several | - | - | -

Genes: k141_20_88, k141_26_38

Subsystem: Transport, Outer Membrane Porin